One subsystem of AGORA2 Clostridium butyricum E4 str BoNT E BL5262, a genome-scale metabolic model of Clostridium butyricum E4 str BoNT E BL5262, version 2.01: 8 reactions and 11 genes.

reaction | equation | compartment | EC | gene rule | PMID
Erythrose 4-phosphate dehydrogenase | D-Erythrose 4-phosphate + H2O + NAD+ <-> 4-Phospho-D-erythronate + 2 H+ + NADH | cytosol | 1.2.1.72 | 632245.3.1071.peg | -
Erythronate 4-phosphate (4per) dehydrogenase | 4-Phospho-D-erythronate + NAD+ <-> H+ + NADH + 2-Oxo-3-hydroxy-4-phosphobutanoate | cytosol | 1.1.1.290 | 632245.3.3974_4.peg or 632245.3.618_4.peg or 632245.3.638_4.peg or 632245.3.855_4.peg | -
O-Phospho-4-hydroxy-L-threonine:2-oxoglutarate aminotransferase | L-glutamate + 2-Oxo-3-hydroxy-4-phosphobutanoate <-> 2-Oxoglutarate + O-Phospho-4-hydroxy-L-threonine | cytosol | 2.6.1.52 | 632245.3.3975.peg | -
4-Hydroxy-L-threonine synthase | H2O + O-Phospho-4-hydroxy-L-threonine -> 4-Hydroxy-L-threonine + phosphate | cytosol | 4.2.3.1 | g.2662.peg.280 | -
Pyridoxine biosynthesis glutamine amidotransferase | Glyceraldehyde 3-phosphate + L-glutamine + D-ribulose 5-phosphate(2-) -> L-glutamate + 3 H2O + H+ + phosphate + Pyridoxal 5-phosphate | cytosol | 2.4.2.- | g.2662.peg.3564 or g.2662.peg.3672 | -
Pyridoxamine Kinase | ATP + Pyridoxamine -> ADP + H+ + Pyridoxamine 5-phosphate | cytosol | 2.7.1.35 | g.2662.peg.1310 | -
Pyridoxal Kinase | ATP + Pyridoxal -> ADP + H+ + Pyridoxal 5-phosphate | cytosol | 2.7.1.35 | 632245.3.2290_11.peg | -
Pyridoxine Kinase | ATP + Pyridoxine -> ADP + H+ + Pyridoxine 5-phosphate | cytosol | 2.7.1.35 | g.2662.peg.1310 | -

Subsystem: Vitamin B6 metabolism